Pathway: Lipoic acid metabolism - Alteromonas sp. Mac1
KEGG pathway ale00785
Organism: Alteromonas sp. Mac1 (Prokaryotes > Bacteria > other Gammaproteobacteria > Alteromonas)
Genes are placed on KEGG's reference pathway by orthology. The organism may not use every step.
Class: Metabolism > Metabolism of cofactors and vitamins

Pyruvate oxidation, pyruvate => acetyl-CoA (module M00307, complete in this genome):
1) Pyruvate + Thiamin diphosphate => 2-(alpha-Hydroxyethyl)thiamine diphosphate. Pyruvate + Thiamin diphosphate <=> 2-(alpha-Hydroxyethyl)thiamine diphosphate + CO2 (R00014, EC 1.2.4.1). Catalysed by pyruvate dehydrogenase E1 component: aceE (AV939_15195).
2) 2-(alpha-Hydroxyethyl)thiamine diphosphate + Enzyme N6-(lipoyl)lysine <=> [Dihydrolipoyllysine-residue acetyltransferase] S-acetyldihydrolipoyllysine + Thiamin diphosphate (R03270, EC 1.2.4.1). Catalysed by pyruvate dehydrogenase E1 component: aceE.
3) [Dihydrolipoyllysine-residue acetyltransferase] S-acetyldihydrolipoyllysine => Acetyl-CoA + Enzyme N6-(dihydrolipoyl)lysine. Acetyl-CoA + Enzyme N6-(dihydrolipoyl)lysine <=> CoA + [Dihydrolipoyllysine-residue acetyltransferase] S-acetyldihydrolipoyllysine (R02569, EC 2.3.1.12). Catalysed by pyruvate dehydrogenase E2 component (dihydrolipoyllysine-residue acetyltransferase): aceF (AV939_15190).
Alternative to steps 1-3: Pyruvate => Acetyl-CoA. Pyruvate + CoA + NAD+ <=> Acetyl-CoA + CO2 + NADH + H+ (R00209, EC 1.2.1.104). Catalysed by pyruvate dehydrogenase E1 component: aceE; dihydrolipoyl dehydrogenase: AV939_15185; pyruvate dehydrogenase E2 component (dihydrolipoyllysine-residue acetyltransferase): aceF.
4) Enzyme N6-(dihydrolipoyl)lysine <=> Enzyme N6-(lipoyl)lysine. Enzyme N6-(dihydrolipoyl)lysine + NAD+ <=> Enzyme N6-(lipoyl)lysine + NADH + H+ (R07618, EC 1.8.1.4). Catalysed by dihydrolipoyl dehydrogenase: AV939_15185.

Lipoic acid biosynthesis, plants and bacteria, octanoyl-ACP => dihydrolipoyl-E2/H (module M00881, complete in this genome):
1) Octanoyl-[acp] => [Lipoyl-carrier protein E2]-N6-octanoyl-L-lysine. Octanoyl-[acp] + Lipoyl-carrier protein E2 <=> [Lipoyl-carrier protein E2]-N6-octanoyl-L-lysine + Acyl-carrier protein (R12427, EC 2.3.1.181). Catalysed by lipoyl(octanoyl) transferase: AV939_06615.
2) [Lipoyl-carrier protein E2]-N6-octanoyl-L-lysine => Enzyme N6-(dihydrolipoyl)lysine. [Lipoyl-carrier protein E2]-N6-octanoyl-L-lysine + [Fe-S] cluster scaffold protein carrying a [4Fe-4S]2+ cluster + 2 S-Adenosyl-L-methionine + 2 Reduced [2Fe-2S] ferredoxin + 8 H+ <=> Enzyme N6-(dihydrolipoyl)lysine + [Fe-S] cluster scaffold protein + 2 Hydrogen sulfide + 4 Fe2+ + 2 L-Methionine + 2 5'-Deoxyadenosine + 2 Oxidized [2Fe-2S] ferredoxin (R12423, EC 2.8.1.8). Catalysed by lipoyl synthase: AV939_06620.
3) From the substrate of step 1: Octanoyl-[acp] => [Glycine cleavage system H]-N6-octanoyl-L-lysine. Octanoyl-[acp] + Glycine cleavage system H <=> [Glycine cleavage system H]-N6-octanoyl-L-lysine + Acyl-carrier protein (R12428, EC 2.3.1.181). Catalysed by lipoyl(octanoyl) transferase: AV939_06615.
4) [Glycine cleavage system H]-N6-octanoyl-L-lysine => Dihydrolipoylprotein. [Glycine cleavage system H]-N6-octanoyl-L-lysine + [Fe-S] cluster scaffold protein carrying a [4Fe-4S]2+ cluster + 2 S-Adenosyl-L-methionine + 2 Reduced [2Fe-2S] ferredoxin + 8 H+ <=> Dihydrolipoylprotein + [Fe-S] cluster scaffold protein + 2 Hydrogen sulfide + 4 Fe2+ + 2 L-Methionine + 2 5'-Deoxyadenosine + 2 Oxidized [2Fe-2S] ferredoxin (R12424, EC 2.8.1.8). Catalysed by lipoyl synthase: AV939_06620.

Glycine cleavage system (module M00621, complete in this genome):
1) Glycine + Lipoylprotein <=> [Protein]-S8-aminomethyldihydrolipoyllysine + CO2 (R03425, EC 1.4.4.2). Catalysed by glycine cleavage system P protein (glycine dehydrogenase): AV939_15000.
2) [Protein]-S8-aminomethyldihydrolipoyllysine + Tetrahydrofolate <=> Dihydrolipoylprotein + 5,10-Methylenetetrahydrofolate + Ammonia (R04125, EC 2.1.2.10). Catalysed by glycine cleavage system T protein (aminomethyltransferase): gcvT (AV939_15010).
3) Dihydrolipoylprotein <=> Lipoylprotein. Dihydrolipoylprotein + NAD+ <=> Lipoylprotein + NADH + H+ (R03815, EC 1.8.1.4). Catalysed by dihydrolipoyl dehydrogenase: AV939_15185.
4) From the substrate of step 2: Glycine + Tetrahydrofolate => Ammonia + 5,10-Methylenetetrahydrofolate. Glycine + Tetrahydrofolate + NAD+ <=> 5,10-Methylenetetrahydrofolate + Ammonia + CO2 + NADH + H+ (R01221, EC 1.4.1.27). Catalysed by glycine cleavage system P protein (glycine dehydrogenase): AV939_15000; dihydrolipoyl dehydrogenase: AV939_15185; glycine cleavage system T protein (aminomethyltransferase): gcvT; glycine cleavage system H protein: AV939_15005.

Further reactions:
Links Enzyme N6-(dihydrolipoyl)lysine + 2-Methylpropanoyl-CoA and [Dihydrolipoyllysine-residue (2-methylpropanoyl)transferase] S-(2-methylpropanoyl)dihydrolipoyllysine. 2-Methylpropanoyl-CoA + Enzyme N6-(dihydrolipoyl)lysine <=> CoA + [Dihydrolipoyllysine-residue (2-methylpropanoyl)transferase] S-(2-methylpropanoyl)dihydrolipoyllysine (R02662, EC 2.3.1.168). Catalysed by 2-oxoisovalerate dehydrogenase E2 component (dihydrolipoyl transacylase): AV939_05260.
Links Enzyme N6-(dihydrolipoyl)lysine + (S)-2-Methylbutanoyl-CoA and [Dihydrolipoyllysine-residue (2-methylpropanoyl)transferase] S-(2-methylbutanoyl)dihydrolipoyllysine. (S)-2-Methylbutanoyl-CoA + Enzyme N6-(dihydrolipoyl)lysine <=> CoA + [Dihydrolipoyllysine-residue (2-methylpropanoyl)transferase] S-(2-methylbutanoyl)dihydrolipoyllysine (R03174, EC 2.3.1.168). Catalysed by 2-oxoisovalerate dehydrogenase E2 component (dihydrolipoyl transacylase): AV939_05260.
Links Enzyme N6-(dihydrolipoyl)lysine + 3-Methylbutanoyl-CoA and [Dihydrolipoyllysine-residue (2-methylpropanoyl)transferase] S-(3-methylbutanoyl)dihydrolipoyllysine. 3-Methylbutanoyl-CoA + Enzyme N6-(dihydrolipoyl)lysine <=> CoA + [Dihydrolipoyllysine-residue (2-methylpropanoyl)transferase] S-(3-methylbutanoyl)dihydrolipoyllysine (R04097, EC 2.3.1.168). Catalysed by 2-oxoisovalerate dehydrogenase E2 component (dihydrolipoyl transacylase): AV939_05260.
2-Oxoglutarate + Thiamin diphosphate => 3-Carboxy-1-hydroxypropyl-ThPP. 2-Oxoglutarate + Thiamin diphosphate <=> 3-Carboxy-1-hydroxypropyl-ThPP + CO2 (R00621, EC 1.2.4.2). Catalysed by 2-oxoglutarate dehydrogenase E1 component: AV939_10625.
3-Carboxy-1-hydroxypropyl-ThPP + Enzyme N6-(lipoyl)lysine <=> [Dihydrolipoyllysine-residue succinyltransferase] S-succinyldihydrolipoyllysine + Thiamin diphosphate (R03316, EC 1.2.4.2). Catalysed by 2-oxoglutarate dehydrogenase E1 component: AV939_10625.
Links Thiamin diphosphate + 3-Methyl-2-oxobutanoic acid and 2-Methyl-1-hydroxypropyl-ThPP. 3-Methyl-2-oxobutanoic acid + Thiamin diphosphate <=> 2-Methyl-1-hydroxypropyl-ThPP + CO2 (R07599, EC 1.2.4.4). Catalysed by 2-oxoisovalerate dehydrogenase E1 component subunit alpha: AV939_05250; 2-oxoisovalerate dehydrogenase E1 component subunit beta: AV939_05255.
Links 2-Methyl-1-hydroxypropyl-ThPP + Enzyme N6-(lipoyl)lysine and Thiamin diphosphate + [Dihydrolipoyllysine-residue (2-methylpropanoyl)transferase] S-(2-methylpropanoyl)dihydrolipoyllysine. 2-Methyl-1-hydroxypropyl-ThPP + Enzyme N6-(lipoyl)lysine <=> [Dihydrolipoyllysine-residue (2-methylpropanoyl)transferase] S-(2-methylpropanoyl)dihydrolipoyllysine + Thiamin diphosphate (R07600, EC 1.2.4.4). Catalysed by 2-oxoisovalerate dehydrogenase E1 component subunit alpha: AV939_05250; 2-oxoisovalerate dehydrogenase E1 component subunit beta: AV939_05255.
Links Thiamin diphosphate + 4-Methyl-2-oxopentanoate and 3-Methyl-1-hydroxybutyl-ThPP. 4-Methyl-2-oxopentanoate + Thiamin diphosphate <=> 3-Methyl-1-hydroxybutyl-ThPP + CO2 (R07601, EC 1.2.4.4). Catalysed by 2-oxoisovalerate dehydrogenase E1 component subunit alpha: AV939_05250; 2-oxoisovalerate dehydrogenase E1 component subunit beta: AV939_05255.
Links 3-Methyl-1-hydroxybutyl-ThPP + Enzyme N6-(lipoyl)lysine and Thiamin diphosphate + [Dihydrolipoyllysine-residue (2-methylpropanoyl)transferase] S-(3-methylbutanoyl)dihydrolipoyllysine. 3-Methyl-1-hydroxybutyl-ThPP + Enzyme N6-(lipoyl)lysine <=> [Dihydrolipoyllysine-residue (2-methylpropanoyl)transferase] S-(3-methylbutanoyl)dihydrolipoyllysine + Thiamin diphosphate (R07602, EC 1.2.4.4). Catalysed by 2-oxoisovalerate dehydrogenase E1 component subunit alpha: AV939_05250; 2-oxoisovalerate dehydrogenase E1 component subunit beta: AV939_05255.
Links Thiamin diphosphate + (S)-3-Methyl-2-oxopentanoic acid and 2-Methyl-1-hydroxybutyl-ThPP. (S)-3-Methyl-2-oxopentanoic acid + Thiamin diphosphate <=> 2-Methyl-1-hydroxybutyl-ThPP + CO2 (R07603, EC 1.2.4.4). Catalysed by 2-oxoisovalerate dehydrogenase E1 component subunit alpha: AV939_05250; 2-oxoisovalerate dehydrogenase E1 component subunit beta: AV939_05255.
Links 2-Methyl-1-hydroxybutyl-ThPP + Enzyme N6-(lipoyl)lysine and Thiamin diphosphate + [Dihydrolipoyllysine-residue (2-methylpropanoyl)transferase] S-(2-methylbutanoyl)dihydrolipoyllysine. 2-Methyl-1-hydroxybutyl-ThPP + Enzyme N6-(lipoyl)lysine <=> [Dihydrolipoyllysine-residue (2-methylpropanoyl)transferase] S-(2-methylbutanoyl)dihydrolipoyllysine + Thiamin diphosphate (R07604, EC 1.2.4.4). Catalysed by 2-oxoisovalerate dehydrogenase E1 component subunit alpha: AV939_05250; 2-oxoisovalerate dehydrogenase E1 component subunit beta: AV939_05255.
[Dihydrolipoyllysine-residue succinyltransferase] S-glutaryldihydrolipoyllysine => Enzyme N6-(dihydrolipoyl)lysine + Glutaryl-CoA. Glutaryl-CoA + Enzyme N6-(dihydrolipoyl)lysine <=> CoA + [Dihydrolipoyllysine-residue succinyltransferase] S-glutaryldihydrolipoyllysine (R02571, EC 2.3.1.61). Catalysed by 2-oxoglutarate dehydrogenase E2 component (dihydrolipoamide succinyltransferase): AV939_10620.
[Dihydrolipoyllysine-residue succinyltransferase] S-succinyldihydrolipoyllysine => Succinyl-CoA + Enzyme N6-(dihydrolipoyl)lysine. Succinyl-CoA + Enzyme N6-(dihydrolipoyl)lysine <=> CoA + [Dihydrolipoyllysine-residue succinyltransferase] S-succinyldihydrolipoyllysine (R02570, EC 2.3.1.61). Catalysed by 2-oxoglutarate dehydrogenase E2 component (dihydrolipoamide succinyltransferase): AV939_10620.

Modules complete in this genome:
Glycine cleavage system (M00621)
Pyruvate oxidation, pyruvate => acetyl-CoA (M00307)
Lipoic acid biosynthesis, plants and bacteria, octanoyl-ACP => dihydrolipoyl-E2/H (M00881)
